Bacteroides_uniformis (ChildrenGutMicrobialGEMs): Riboflavin metabolism
Organism: Bacteroides uniformis
9 reactions.

1. 5-amino-6-(5-phosphoribitylamino)uracil:NADP+ 1'-oxidoreductase, EC 1.1.1.193
   NADP + 5-Amino-6--5-phosphoribitylaminouracil <-> H+ + NADPH + 5-Amino-6--5-phosphoribosylaminouracil  (cyrosol)

2. GTP 7,8-8,9-dihydrolase (pyrophosphate-forming), EC 3.5.4.25
   3 H2O + GTP -> PPi + H+ + Formate + 2,5-Diamino-6-(5'-phosphoribosylamino)-4-pyrimidineone  (cyrosol)

3. 2,5-Diamino-6-hydroxy-4-(5-phosphoribosylamino)-pyrimidine, EC 3.5.4.26
   H+ + H2O + 2,5-Diamino-6-(5'-phosphoribosylamino)-4-pyrimidineone -> NH3 + 5-Amino-6--5-phosphoribosylaminouracil  (cyrosol)

4. 3,4-Dihydroxy-2-butanone 4-phosphate synthase, EC 4.1.99.12
   D-Ribulose5-phosphate -> H+ + Formate + 3-4-dihydroxy-2-butanone4-phosphate  (cyrosol)

5. 6,7-Dimethyl-8-(1-D-ribityl)lumazine:6,7-dimethyl-8-(1-D-ribityl), EC 2.5.1.78
   4--1-D-Ribitylamino-5-aminouracil + 3-4-dihydroxy-2-butanone4-phosphate <-> H+ + 2 H2O + Phosphate + 6-7-Dimethyl-8--1-D-ribityllumazine  (cyrosol)

6. 6,7-Dimethyl-8-(1-D-ribityl)lumazine:6,7-dimethyl-8-(1-D-ribityl), EC 2.5.1.9
   2 6-7-Dimethyl-8--1-D-ribityllumazine -> 4--1-D-Ribitylamino-5-aminouracil + Riboflavin  (cyrosol)

7. ATP:riboflavin 5'-phosphotransferase, EC 2.7.1.26
   ATP + Riboflavin <-> ADP + FMN  (cyrosol)

8. ATP:FMN adenylyltransferase, EC 2.7.7.2
   ATP + FMN -> PPi + FAD  (cyrosol)

9. pyrimidine phosphatase, EC 3.1.3.-
   H2O + 5-Amino-6--5-phosphoribitylaminouracil -> H+ + Phosphate + 4--1-D-Ribitylamino-5-aminouracil  (cyrosol)
   Genes: unknown gene